Lactobacillus plantarum strain RI-408 (Tjmoutinho/Lactobacillus): beta-Alanine metabolism
Organism: Lactiplantibacillus plantarum
4 reactions and 4 genes.
The model file names no subsystems; reactions are grouped by the subsystem or pathway that their identifiers have in BiGG, VMH, KEGG or MetaCyc, so a group may be only a fragment of its pathway.

- H2O + N-Acetyl-beta-alanine <-> Acetate + beta-Alanine in the cytosol. N-Acetyl-beta-alanine amidohydrolase (EC 3.5.1.21), encoded by 1590_._366_._peg_._2914.
- NADH + 2 H+ + beta-Alanine <-> H2O + NAD + 3-Aminopropanal in the cytosol. 3-aminopropanal:NAD+ oxidoreductase (EC 1.2.1.-, 1.2.1.19, 1.2.1.3), encoded by 1590_._366_._peg_._632.
- beta-Alanyl-CoA <-> NH3 + Acrylyl-CoA in the cytosol. beta-alanyl-CoA ammonia-lyase (acryloyl-CoA-forming) (EC 4.3.1.6), encoded by 1590_._366_._peg_._236.
- L-Aspartate + H+ -> CO2 + beta-Alanine in the cytosol. L-aspartate 1-carboxy-lyase (beta-alanine-forming) (EC 4.1.1.11, 4.1.1.15), encoded by 1590_._366_._peg_._76.